Pathway: beta-Lactam resistance - Sphingopyxis sp. MG
KEGG pathway spho01501
Organism: Sphingopyxis sp. MG (Prokaryotes > Bacteria > Alphaproteobacteria > Sphingopyxis)
The steps and any description are KEGG's general ones. This genome's genes are matched to them by orthology.
Class: Human Diseases > Drug resistance: antimicrobial

Interactions and regulation (reference wiring, genes placed by orthology)
* Key: -> activation, -| inhibition, => induced expression, =| repressed expression, --- binding, -+- dissociation, ..> indirect effect, -/- lost interaction, ... state change.
* C3E99_09470 [nagZ] -| C3E99_00650 [blaI] (indirect effect)
* C3E99_00650 [blaI] =| C3E99_11955 [penP]
* C3E99_11555 [ampC] -| beta-Lactam antibiotics
* beta-Lactam antibiotics -| C3E99_04265 [mrcA]/C3E99_18360 [mrcA]/C3E99_19065 [mrcA]; mrdA; C3E99_04145 [ftsI]; the complex of C3E99_02765 [acrB] group (C3E99_02765 [acrB], C3E99_14735 [acrB], C3E99_15115 [acrB], C3E99_16830 [acrB]) + C3E99_02760 [acrA] group (C3E99_02760 [acrA], C3E99_14740 [acrA], C3E99_15120 [acrA], C3E99_16825 [acrA]) + C3E99_09940 [tolC] group (C3E99_09940 [tolC], C3E99_14705 [tolC], C3E99_14760 [tolC], C3E99_15140 [tolC], C3E99_13920 [oprM], C3E99_16835 [oprM], C3E99_17085 [oprM])
* beta-Lactam antibiotics -> C3E99_07545 [ampG] (indirect effect)
* C3E99_07545 [ampG] -> C3E99_09470 [nagZ] (indirect effect)
* C3E99_11955 [penP] -| beta-Lactam antibiotics
* bla -| beta-Lactam antibiotics

Genes
* C3E99_07545: MFS transporter [K08218]
* C3E99_09470: beta-N-acetylhexosaminidase [K01207; EC 3.2.1.52]
* C3E99_11555: serine hydrolase [K01467; EC 3.5.2.6]
* C3E99_00650: transcriptional regulator [K02171]
* C3E99_11955: serine hydrolase [K17836; EC 3.5.2.6]
* C3E99_02760: efflux RND transporter periplasmic adaptor subunit [K03585]
* C3E99_14740: efflux RND transporter periplasmic adaptor subunit [K03585]
* C3E99_15120: efflux transporter periplasmic adaptor subunit [K03585]
* C3E99_16825: efflux RND transporter periplasmic adaptor subunit [K03585]
* C3E99_02765: transporter [K18138]
* C3E99_14735: multidrug transporter AcrB [K18138]
* C3E99_15115: multidrug transporter AcrB [K18138]
* C3E99_16830: multidrug efflux RND transporter permease subunit [K18138]
* C3E99_13920: multidrug transporter [K18139]
* C3E99_16835: transporter [K18139]
* C3E99_17085: RND transporter [K18139]
* C3E99_09940: type I secretion protein TolC [K12340]
* C3E99_14705: hypothetical protein [K12340]
* C3E99_14760: channel protein TolC [K12340]
* C3E99_15140: channel protein TolC [K12340]
* C3E99_04265: penicillin-binding protein [K05366; EC 2.4.99.28, 3.4.16.4]
* C3E99_18360: penicillin-binding protein [K05366; EC 2.4.99.28, 3.4.16.4]
* C3E99_19065: penicillin-binding protein [K05366; EC 2.4.99.28, 3.4.16.4]
* mrdA (C3E99_09740): penicillin-binding protein 2 [K05515; EC 3.4.16.4]
* C3E99_04145: penicillin-binding protein 2 [K03587; EC 3.4.16.4]
* bla (C3E99_11635): subclass B3 metallo-beta-lactamase [K17837; EC 3.5.2.6]
